A KEGG organism pathway
Organism: Brucella suis ATCC 23445 (Prokaryotes > Bacteria > Alphaproteobacteria > Brucella)
Projected from a reference pathway through KEGG orthologs, so not all of it need apply to this organism.

Genes:
- recJ (BSUIS_A1319): single-stranded-DNA-specific exonuclease RecJ [K07462; EC 3.1.-.-]
- ssb (BSUIS_A1151): single-strand binding protein [K03111]
- recF (BSUIS_A0003): DNA replication and repair protein RecF [K03629]
- recO (BSUIS_A0692): DNA repair protein RecO [K03584]
- recR (BSUIS_A0034): recombination protein RecR [K06187]
- recA (BSUIS_A1250): recA protein [K03553]
- polA (BSUIS_A0128): DNA polymerase I [K02335; EC 2.7.7.7]
- ruvA (BSUIS_B1179): Holliday junction DNA helicase RuvA [K03550]
- ruvB (BSUIS_B1178): Holliday junction DNA helicase RuvB [K03551; EC 5.6.2.4]
- ruvC (BSUIS_B1180): crossover junction endodeoxyribonuclease RuvC [K01159; EC 3.1.21.10]
- recG (BSUIS_B0577): ATP-dependent DNA helicase RecG [K03655; EC 5.6.2.4]
- dnaE (BSUIS_A0864): DNA polymerase III, alpha subunit [K02337; EC 2.7.7.7]
- dnaN (BSUIS_A0002): DNA polymerase III, beta subunit [K02338; EC 2.7.7.7]
- dnaX (BSUIS_A0036): DNA polymerase III, subunits gamma and tau [K02343; EC 2.7.7.7]
- holA (BSUIS_A1898): DNA polymerase III, delta subunit [K02340; EC 2.7.7.7]
- holB (BSUIS_A1037): DNA polymerase III, delta' subunit [K02341; EC 2.7.7.7]
- dnaQ (BSUIS_A1912): DNA polymerase III, epsilon subunit [K02342; EC 2.7.7.7]
- BSUIS_B1001: Hypothetical protein, conserved [K02342; EC 2.7.7.7]
- BSUIS_B0621: exonuclease, DNA polymerase III, epsilon subunit family [K02342; EC 2.7.7.7]
- BSUIS_A0718: DNA polymerase III chi subunit HolC [K02339; EC 2.7.7.7]
- priA (BSUIS_B1281): primosomal protein N' [K04066; EC 5.6.2.4]

Name of this pathway: Homologous recombination - Brucella suis ATCC 23445
KEGG pathway bmt03440
Class: Genetic Information Processing > Replication and repair
